Pathway: Monobactam biosynthesis - Novosphingobium sp. P6W
KEGG pathway nov00261
Organism: Novosphingobium sp. P6W (Prokaryotes > Bacteria > Alphaproteobacteria > Novosphingobium)
Genes are placed on KEGG's reference pathway by orthology. The organism may not use every step.
Only part of this genome's gene assignments is listed here.
Class: Metabolism > Biosynthesis of other secondary metabolites

[Reactions]
L-Aspartate => 4-Phospho-L-aspartate. ATP + L-Aspartate <=> ADP + 4-Phospho-L-aspartate (R00480, EC 2.7.2.4). Catalysed by aspartate kinase: TQ38_002840, TQ38_019220.
Sulfate => Adenylyl sulfate. ATP + Sulfate <=> Diphosphate + Adenylyl sulfate (R00529, EC 2.7.7.4). Catalysed by bifunctional enzyme CysN/CysC: TQ38_010810; sulfate adenylyltransferase subunit 2: TQ38_010815.
Pyruvate + L-Aspartate 4-semialdehyde => (2S,4S)-4-Hydroxy-2,3,4,5-tetrahydrodipicolinate. L-Aspartate 4-semialdehyde + Pyruvate <=> (2S,4S)-4-Hydroxy-2,3,4,5-tetrahydrodipicolinate + H2O (R10147, EC 4.3.3.7). Catalysed by 4-hydroxy-tetrahydrodipicolinate synthase: TQ38_004830, TQ38_011815, TQ38_018900.
(2S,4S)-4-Hydroxy-2,3,4,5-tetrahydrodipicolinate => 2,3,4,5-Tetrahydrodipicolinate. 2,3,4,5-Tetrahydrodipicolinate + NAD+ + H2O <=> (2S,4S)-4-Hydroxy-2,3,4,5-tetrahydrodipicolinate + NADH + H+ (R04198, EC 1.17.1.8). Catalysed by 4-hydroxy-tetrahydrodipicolinate reductase: TQ38_003470.
(2S,4S)-4-Hydroxy-2,3,4,5-tetrahydrodipicolinate => 2,3,4,5-Tetrahydrodipicolinate. 2,3,4,5-Tetrahydrodipicolinate + NADP+ + H2O <=> (2S,4S)-4-Hydroxy-2,3,4,5-tetrahydrodipicolinate + NADPH + H+ (R04199, EC 1.17.1.8). Catalysed by 4-hydroxy-tetrahydrodipicolinate reductase: TQ38_003470.
(S)-4-Hydroxymandelate => 4-Hydroxyphenylglyoxylate. (S)-4-Hydroxymandelate + Oxygen <=> 4-Hydroxyphenylglyoxylate + Hydrogen peroxide (R06633, EC 1.1.3.46). Catalysed by 4-hydroxymandelate oxidase: TQ38_005445.

[Other genes on the map]
TQ38_007105: aspartate-semialdehyde dehydrogenase [K00133; EC 1.2.1.11]
TQ38_015650: aspartate-semialdehyde dehydrogenase [K00133; EC 1.2.1.11]
